AGORA2 Escherichia coli P0305260 10: Methionine and cysteine metabolism
Organism: Escherichia coli P0305260 10
20 reactions and 20 genes.

- 5 Methyltetrahydropteroyltri L glutamate + S-Adenosyl-L-homocysteine + proton <-> S-Adenosyl-L-methionine + Tetrahydropteroyltri L glutamate in the cytosol. Methyltransferase (EC 2.1.1.-), encoded by ECP030526010_RS20680.
- S-Adenosyl-L-homocysteine + Water <-> Adenosine + L-homocysteine in the cytosol. Adenosylhomocysteinase (EC 3.3.1.1), no gene assigned.
- L-homocysteine + L-serine -> L-cystathionine + Water in the cytosol. Cystathionine Beta-Synthase (EC 4.2.1.22), encoded by 1116084.3.2601_5.peg or 1116084.3.2609_7.peg.
- L-cystathionine + Water -> L-homocysteine + Ammonium + Pyruvate in the cytosol. cystathionine b-lyase (EC 4.4.1.8), encoded by ECP030526010_RS16410.
- 5-Methyltetrahydrofolate + L-homocysteine -> proton + L-methionine + 5,6,7,8-Tetrahydrofolate in the cytosol. Methionine Synthase (EC 2.1.1.13), encoded by 1116084.3.4268.peg.
- ATP + Water + L-methionine -> S-Adenosyl-L-methionine + hydrogenphosphate + Diphosphate in the cytosol. Methionine Adenosyltransferase (EC 2.5.1.6), encoded by ECP030526010_RS16000.
- L-Methionine Sulfoxide + Reduced thioredoxin <-> Water + L-methionine + Oxidized thioredoxin in the cytosol. L-methionine-S-oxide reductase, reversible (EC 1.8.4.13, 1.8.4.14), encoded by ECP030526010_RS22840.
- O-Acetyl-L-serine + Reduced thioredoxin + thiosulfate(2-) <-> Acetate + L-cysteine + proton + Sulfite + Oxidized thioredoxin in the cytosol. cysteine synthase (Thiosulfate) (EC 2.5.1.47), encoded by ECP030526010_RS13290.
- L-cysteine + Water -> Hydrogen sulfide + Ammonium + Pyruvate in the cytosol. Cysteine Desulfhydrase (EC 4.4.1.1), encoded by ECP030526010_RS16410.
- O-Acetyl-L-serine + Hydrogen sulfide -> Acetate + L-cysteine + proton in the cytosol. cysteine synthase (EC 2.5.1.47), encoded by 1116084.3.2601_5.peg or 1116084.3.2609_7.peg.
- O-Acetyl-L-homoserine + L-cysteine -> Acetate + L-cystathionine + proton in the cytosol. O-Acetyl-L-homoserine succinate-lyase (adding cysteine) (EC 2.5.1.48), encoded by 1116084.3.4192.peg.
- L-cysteine + O-Succinyl-L-homoserine <-> L-cystathionine + proton + Succinate in the cytosol. O-succinylhomoserine lyase reversible (EC 4.2.99.9), encoded by ECP030526010_RS21245.
- Water + O-Succinyl-L-homoserine <-> 2-Oxobutanoate + proton + Ammonium + Succinate in the cytosol. O-succinylhomoserine lyase (elimination), reversible (EC 4.2.99.9), encoded by ECP030526010_RS21245.
- 5 Methyltetrahydropteroyltri L glutamate + L-homocysteine -> L-methionine + Tetrahydropteroyltri L glutamate in the cytosol. 5 methyltetrahydropteroyltriglutamate homocysteine S methyltransferase (EC 2.1.1.14), encoded by 1116084.3.4072_18.peg.
- L-homoserine + Succinyl-CoA -> Coenzyme A + O-Succinyl-L-homoserine in the cytosol. homoserine O-succinyltransferase (EC 2.3.1.46), encoded by 1116084.3.4261.peg.
- Phosphoadenosine phosphosulfate + Reduced thioredoxin -> 2 proton + adenosine 3,5-bismonophosphate(4-) + Sulfite + Oxidized thioredoxin in the cytosol. RE3009C, encoded by unknown gene and ECP030526010_RS14985.
- S-Ribosyl-L-homocysteine -> 4,5-dihydroxy-2,3-pentanedione + L-homocysteine in the cytosol. S-ribosylhomocysteine cleavage enzyme (EC 4.4.1.21), encoded by ECP030526010_RS14575.
- Acetyl-CoA + L-serine -> O-Acetyl-L-serine + Coenzyme A in the cytosol. Serine acetyltransferase (EC 2.3.1.30), encoded by 1116084.3.3847_1.peg or 1116084.3.420_4.peg.
- 2-keto-4-methylthiobutyrate + L-glutamate -> 2-Oxoglutarate + L-methionine in the cytosol. 2-keto-4-methylthiobutyrate transamination (EC 2.6.1.5, 2.6.1.57), encoded by ECP030526010_RS03340.
- L-serine -> Ammonium + Pyruvate in the cytosol. L-Serine Ammonia-Lyase Ec:4.3.1.17, encoded by (ECP030526010_RS16955 or ECP030526010_RS15160 or ECP030526010_RS09340) and (ECP030526010_RS15160 or ECP030526010_RS16955 or ECP030526010_RS09340).

Genes: ECP030526010_RS20680, ECP030526010_RS16410, 1116084.3.2601_5.peg, 1116084.3.2609_7.peg, ECP030526010_RS13290, 1116084.3.4261.peg, ECP030526010_RS16000, 1116084.3.4192.peg, 1116084.3.4268.peg, ECP030526010_RS22840, 1116084.3.4072_18.peg, ECP030526010_RS14985, ECP030526010_RS14575, 1116084.3.3847_1.peg, 1116084.3.420_4.peg, ECP030526010_RS21245, ECP030526010_RS03340, ECP030526010_RS16955, ECP030526010_RS15160, ECP030526010_RS09340